Cardiolipin Biosynthesis CL(18:2(9Z,12Z)/18:2(9Z,12Z)/18:2(9Z,12Z)/22:1(13Z)) (SMP0081909, PW082925)

Organism: Arabidopsis thaliana
Category: Metabolite Pathway / Metabolic

Reactions and transport
1. NADH + Dihydroxyacetone phosphate + Hydrogen Ion => NAD + Glycerol 3-phosphate; catalyst: Glycerol-3-phosphate dehydrogenase [NAD(+)], chloroplastic (DHAPRD)
2. Linoleoyl-CoA + Glycerol 3-phosphate => Coenzyme A + LPA(18:2(9Z,12Z)/0:0); catalyst: glycerol-3-phosphate acyltransferase 1 (GPAT1)
3. Linoleoyl-CoA + LPA(18:2(9Z,12Z)/0:0) => Coenzyme A + PA(18:2(9Z,12Z)/18:2(9Z,12Z)); catalyst: 1-acyl-sn-glycerol-3-phosphate acyltransferase 3 (LPAT3)
4. Transport: PA(18:2(9Z,12Z)/18:2(9Z,12Z)) [Mitochondrial Outer Membrane] => PA(18:2(9Z,12Z)/18:2(9Z,12Z)) [Mitochondrial Inner Membrane]
5. Cytidine triphosphate + PA(18:2(9Z,12Z)/18:2(9Z,12Z)) => CDP-DG(18:2(9Z,12Z)/18:2(9Z,12Z)) + Pyrophosphate; catalyst: Phosphatidate cytidylyltransferase 1 (CDS1); EC 2.7.7.41
6. CDP-DG(18:2(9Z,12Z)/18:2(9Z,12Z)) + Glycerol 3-phosphate => Cytidine monophosphate + PGP(18:2(9Z,12Z)/18:2(9Z,12Z)); catalyst: CDP-diacylglycerol--glycerol-3-phosphate 3-phosphatidyltransferase 1, chloroplastic (PGP1); EC 2.7.8.5
7. Water + PGP(18:2(9Z,12Z)/18:2(9Z,12Z)) => Phosphate + PG(18:2(9Z,12Z)/18:2(9Z,12Z)); catalyst: Putative dual specificity protein phosphatase DSP8 (AT2G35680)
8. CDP-DG(18:2(9Z,12Z)/22:1(13Z)) + PG(18:2(9Z,12Z)/18:2(9Z,12Z)) => Cytidine monophosphate + CL(18:2(9Z,12Z)/18:2(9Z,12Z)/18:2(9Z,12Z)/22:1(13Z)); catalyst: Cardiolipin synthase (CMP-forming), mitochondrial (CLS)

Linked pathways
Glycolysis via Dihydroxyacetone phosphate

Proteins
Cardiolipin synthase (CMP-forming), mitochondrial (CLS, Q93YW7); Phosphatidate cytidylyltransferase 1 (CDS1, O04928); 1-acyl-sn-glycerol-3-phosphate acyltransferase 3 (LPAT3, Q9SYC8); Putative dual specificity protein phosphatase DSP8 (AT2G35680, Q9ZQP1); glycerol-3-phosphate acyltransferase 1 (GPAT1, Q9SHJ5); CDP-diacylglycerol--glycerol-3-phosphate 3-phosphatidyltransferase 1, chloroplastic (PGP1, O80952); Glycerol-3-phosphate dehydrogenase [NAD(+)] 1, chloroplastic (DHAPRD, Q9SCX9)

Metabolites
CDP-DG(18:2(9Z,12Z)/18:2(9Z,12Z)); CDP-DG(18:2(9Z,12Z)/22:1(13Z)); CL(18:2(9Z,12Z)/18:2(9Z,12Z)/18:2(9Z,12Z)/22:1(13Z)); Coenzyme A; Cytidine monophosphate; Cytidine triphosphate; Dihydroxyacetone phosphate; Glycerol 3-phosphate; Hydrogen Ion; LPA(18:2(9Z,12Z)/0:0); Linoleoyl-CoA; NAD; NADH; PA(18:2(9Z,12Z)/18:2(9Z,12Z)); PG(18:2(9Z,12Z)/18:2(9Z,12Z)); PGP(18:2(9Z,12Z)/18:2(9Z,12Z)); Phosphate; Pyrophosphate; Water

Summary
Cardiolipin (CL) is an important component of the inner mitochondrial membrane, and it is essential for the optimal function of numerous enzymes that are involved in mitochondrial energy metabolism (Wikipedia). Cardiolipin biosynthesis occurs mainly in the mitochondria. All membrane-localized enzymes are coloured dark green in the image. First, dihydroxyacetone phosphate (or glycerone phosphate) from glycolysis is used by the chloroplastic enzyme glycerol-3-phosphate dehydrogenase [NAD(+)] to synthesize sn-glycerol 3-phosphate. Second, the mitochondrial enzyme glycerol-3-phosphate acyltransferase esterifies an acyl-group to the sn-1 position of sn-glycerol 3-phosphate to form 1-acyl-sn-glycerol 3-phosphate (lysophosphatidic acid or LPA). Third, the enzyme 1-acyl-sn-glycerol-3-phosphate acyltransferase converts LPA into phosphatidic acid (PA or 1,2-diacyl-sn-glycerol 3-phosphate) by esterifying an acyl-group to the sn-2 position of the glycerol backbone. PA is then transferred to the inner mitochondrial membrane to continue cardiolipin synthesis. Fourth, magnesium-dependent phosphatidate cytidylyltransferase catalyzes the conversion of PA into CDP-diacylglycerol. Fifth, CDP-diacylglycerol--glycerol-3-phosphate 3-phosphatidyltransferase synthesizes phosphatidylglycerophosphate (PGP). Sixth, phosphatidylglycerophosphatase and protein-tyrosine phosphatase dephosphorylates PGP to form phosphatidylglycerol (PG). Last, cardiolipin synthase catalyzes the synthesis of cardiolipin by transferring a phosphatidyl group from a second CDP-diacylglycerol to PG. It requires a divalent metal cation cofactor.

References
PMID 22409430, PMID 22303259, PMID 9628582, PMID 27862469, PMID 14593172, PMID 12897259, PMID 11130712, PMID 14993207, PMID 9085581, PMID 12068104, PMID 10617197